Alanine and aspartate metabolism in Escherichia coli KTE167
Subsystem of AGORA2 Escherichia coli KTE167, a genome-scale metabolic model of Escherichia coli KTE167, version 2.01. It holds 12 reactions and 19 genes.

1. Alanine Racemase, EC 5.1.1.1
   L-alanine <-> D-alanine  (cytosol)
   Genes: 1169398.3.1089.peg or 1169398.3.4186.peg
   Rhea 20252; KEGG R00401; MetaNetX MNXR95693

2. D-alanine--D-alanine ligase (EC 6.3.2.4)
   2 D-alanine + ATP -> ADP + D-Alanyl-D-alanine + proton + hydrogenphosphate  (cytosol)
   MetaNetX MNXR614

3. D-Amino acid dehydrogenase, EC 1.4.99.1
   D-alanine + Flavin adenine dinucleotide oxidized + Water -> Flavin adenine dinucleotide reduced + Ammonium + Pyruvate  (cytosol)
   Genes: WKM_RS18545 or WP_001266908.1
   MetaNetX MNXR82105

4. N-Acetyl-L-Aspartate Amidohydrolase, EC 3.5.1.15
   N-acetyl-L-aspartate(2-) + Water -> Acetate + L-aspartate  (cytosol)
   Genes: WKM_RS15765
   MetaNetX MNXR101806

5. Argininosuccinate Synthase, EC 6.3.4.5
   L-aspartate + ATP + L-citrulline -> AMP + N(omega)-(L-Arginino)succinate + proton + Diphosphate  (cytosol)
   Genes: 1169398.3.3178_23.peg
   Rhea 10935; KEGG R01954; MetaNetX MNXR95949

6. Argininosuccinate Lyase, EC 4.3.2.1
   N(omega)-(L-Arginino)succinate <-> L-arginine + Fumarate  (cytosol)
   Genes: 1169398.3.1031_25.peg or 1169398.3.4086_26.peg
   Rhea 24023; KEGG R01086; MetaNetX MNXR95948

7. Asparagine Synthase (Glutamine-Hydrolysing), EC 6.3.5.4
   L-aspartate + ATP + L-glutamine + Water -> AMP + L-asparagine + L-glutamate + proton + Diphosphate  (cytosol)
   Genes: 1169398.3.538_11.peg
   Rhea 12231; KEGG R00578; MetaNetX MNXR96059

8. L Aspartate ammonia ligase ADP forming
   L-aspartate + ATP + Ammonium <-> ADP + L-asparagine + proton + hydrogenphosphate  (cytosol)
   Genes: WKM_RS09190
   MetaNetX MNXR93660

9. L-Asparagine Amidohydrolase / Cyanoamino Acid Metabolism / Nitrogen Metabolism Ec:3.5.1.1 Ec:3.5.1.38
   L-asparagine + Water -> L-aspartate + Ammonium  (cytosol)
   Genes: 1169398.3.1644_16.peg or 1169398.3.2910_15.peg
   MetaNetX MNXR81754

10. asparagine synthetase, EC 6.3.1.1
   L-aspartate + ATP + Ammonium -> AMP + L-asparagine + proton + Diphosphate  (cytosol)
   Genes: 1169398.3.3857.peg
   MetaNetX MNXR81756

11. L-aspartase, EC 4.3.1.1
   L-aspartate -> Fumarate + Ammonium  (cytosol)
   Genes: WP_000069437.1 or WKM_RS02760
   Rhea 16604; KEGG R00490; MetaNetX MNXR96099

12. Aspartate Transaminase, EC 2.6.1.1
   2-Oxoglutarate + L-aspartate <-> L-glutamate + Oxaloacetate  (cytosol)
   Genes: 1169398.3.2605.peg or 1169398.3.4557.peg or 1169398.3.830.peg or 1169398.3.923.peg
   Rhea 21827; KEGG R00355; MetaNetX MNXR96079